# Cardiolipin Biosynthesis CL(i-13:0/i-20:0/a-13:0/i-21:0)[rac] (SMP0479536)

Organism: Homo sapiens
Category: Metabolite Pathway / Metabolic

## Description
Cardiolipin (CL) is an important component of the inner mitochondrial membrane where it constitutes about 20% of the total lipid composition. It is essential for the optimal function of numerous enzymes that are involved in mitochondrial energy metabolism (Wikipedia). Cardiolipin biosynthesis occurs mainly in the mitochondria, but there also exists an alternative synthesis route for CDP-diacylglycerol that takes place in the endoplasmic reticulum. This second route may supplement this pathway. All membrane-localized enzymes are coloured dark green in the image. First, dihydroxyacetone phosphate (or glycerone phosphate) from glycolysis is used by the cytosolic enzyme glycerol-3-phosphate dehydrogenase [NAD(+)] to synthesize sn-glycerol 3-phosphate. Second, the mitochondrial outer membrane enzyme glycerol-3-phosphate acyltransferase esterifies an acyl-group to the sn-1 position of sn-glycerol 3-phosphate to form 1-acyl-sn-glycerol 3-phosphate (lysophosphatidic acid or LPA). Third, the enzyme 1-acyl-sn-glycerol-3-phosphate acyltransferase converts LPA into phosphatidic acid (PA or 1,2-diacyl-sn-glycerol 3-phosphate) by esterifying an acyl-group to the sn-2 position of the glycerol backbone. PA is then transferred to the inner mitochondrial membrane to continue cardiolipin synthesis. Fourth, magnesium-dependent phosphatidate cytidylyltransferase catalyzes the conversion of PA into CDP-diacylglycerol. Fifth, CDP-diacylglycerol--glycerol-3-phosphate 3-phosphatidyltransferase synthesizes phosphatidylglycerophosphate (PGP). Sixth, phosphatidylglycerophosphatase and protein-tyrosine phosphatase dephosphorylates PGP to form phosphatidylglycerol (PG). Last, cardiolipin synthase catalyzes the synthesis of cardiolipin by transferring a phosphatidyl group from a second CDP-diacylglycerol to PG. It requires a divalent metal cation cofactor.

## Reactions among these elements
1. Dihydroxyacetone phosphate + NADH => Glycerol 3-phosphate + NAD; catalysed by Glycerol-3-phosphate dehydrogenase [NAD(+)], cytoplasmic (GPD1)
2. Isotridecanoyl-CoA + Glycerol 3-phosphate => Coenzyme A + LysoPA(i-13:0/0:0); catalysed by Glycerol-3-phosphate acyltransferase (GPAM)
3. LysoPA(i-13:0/0:0) + Isoeicosanoyl-CoA => PA(i-13:0/i-20:0) + Coenzyme A; catalysed by 1-Acyl-sn-glycerol-3-phosphate acyltransferase epsilon (AGPAT5)
4. Cytidine triphosphate + PA(i-13:0/i-20:0) => Pyrophosphate + CDP-DG(i-13:0/i-20:0); catalysed by Phosphatidate cytidylyltransferase 2 (CDS2)
5. CDP-DG(i-13:0/i-20:0) + Glycerol 3-phosphate => PGP(i-13:0/i-20:0) + Cytidine monophosphate; catalysed by CDP-diacylglycerol--glycerol-3-phosphate 3-phosphatidyltransferase, mitochondrial (PGS1)

## Proteins
Glycerol-3-phosphate dehydrogenase [NAD(+)], cytoplasmic (GPD1, P21695); 1-Acyl-sn-glycerol-3-phosphate acyltransferase epsilon (AGPAT5, Q9NUQ2); Phosphatidate cytidylyltransferase 2 (CDS2, O95674); CDP-diacylglycerol--glycerol-3-phosphate 3-phosphatidyltransferase, mitochondrial (PGS1, Q32NB8); Phosphatidylglycerophosphatase and protein-tyrosine phosphatase 1 (PTPMT1, Q8WUK0); Cardiolipin synthase (CRLS1, Q9UJA2); Glycerol-3-phosphate acyltransferase

## Genes in the diagram
GPAM

## Metabolites
CDP-DG(a-13:0/i-21:0); CDP-DG(i-13:0/i-20:0); Coenzyme A; Cytidine monophosphate; Cytidine triphosphate; Dihydroxyacetone phosphate; Glycerol 3-phosphate; Hydrogen Ion; Isoeicosanoyl-CoA; Isotridecanoyl-CoA; LysoPA(i-13:0/0:0); NAD; NADH; PA(i-13:0/i-20:0); PG(16:0/16:0); PGP(i-13:0/i-20:0); Phosphate; Pyrophosphate; Water

## References
PMID 16678169, PMID 21173190, PMID 22409430, PMID 24549054, PMID 7772607, PMID 14702039, PMID 17974005